One subsystem of SRR22360841_bin.2 (ParkinsonLab/Chicken_microbiome), a genome-scale metabolic model of an organism or community that the file does not name: 3 reactions and 1 gene.

1. O-acetyl-L-homoserine:methanethiol 3-amino-3-carboxypropyltransferase, EC 2.5.1.49
   MTTL + O-Acetyl-L-homoserine => H+ + Acetate + L-Methionine  (cytosol)
   Genes: k141_4463_2739_1537

2. O-acetyl-L-homoserine:hydrogen sulfide S-(3-amino-3-carboxypropyl)transferase, EC 2.5.1.49
   O-Acetyl-L-homoserine + H2S => Acetate + Homocysteine  (cytosol)
   Genes: k141_4463_2739_1537

3. O3-acetyl-L-serine:thiosulfate 2-amino-2-carboxyethyltransferase (reducing, L-cysteine-forming), EC 2.5.1.49
   O-Acetyl-L-serine + H2S2O3 + trdrd => H+ + Acetate + L-Cysteine + Sulfite + trdox  (cytosol)
   Genes: k141_4463_2739_1537

Subsystem: S-methyl-5-thio-alpha-D-ribose 1-phosphate degradation II